alpha-Linolenic acid metabolism in an organism or community that the file does not name
Subsystem of Model Exported from COBRA Toolbox (emilpaulitz/PCM), a genome-scale metabolic model of an organism or community that the file does not name. It holds 4 reactions and 4 genes.

1. rxn07650, EC 3.1.1.32
   H2O, water + Phosphatidylcholine -> (9Z,12Z,15Z)-Octadecatrienoic acid + 2-Acyl-sn-glycero-3-phosphocholine  (chloroplast)
   Genes: LOC117864663
   Note: Evidence and GPR from Uniprot or BRENDA

2. rxn07654, EC 1.13.11.12
   O2, oxygen + (9Z,12Z,15Z)-Octadecatrienoic acid -> 9(S)-HPOT  (chloroplast)
   Genes: LOC117837168 or LOC117844140
   Note: Imported from aragem model, gpr from Uniprot

3. rxn07658
   9(S)-HPOT -> 9-Oxononanoic acid + 3,6-Nonadienal  (chloroplast)
   Genes: lcl_NC_048271.1_prot_XP_034575694.1_5465
   Note: Evidence and GPR from Uniprot or BRENDA

4. rxn07660
   13(S)-HPOT -> 3-Hexenal + 12-Oxo-9(Z)-dodecenoic acid  (chloroplast)
   Genes: lcl_NC_048271.1_prot_XP_034575694.1_5465
   Note: Evidence and GPR from Uniprot or BRENDA